One subsystem of iML1515_updated (SchubertP/DeleteriousGenes), a genome-scale metabolic model of Escherichia coli str. K-12 substr. MG1655: 9 reactions and 10 genes.

reaction | equation | compartment | EC | gene rule | PMID
Methylglyoxal synthase | Dihydroxyacetone phosphate => Methylglyoxal + Phosphate | cytosol | 4.2.3.3 | mgsA | -
Lactoylglutathione lyase | Reduced glutathione + Methylglyoxal => (R)-S-Lactoylglutathione | cytosol | 4.4.1.5 | gloA | -
Hydroxyacylglutathione hydrolase | H2O + (R)-S-Lactoylglutathione => Reduced glutathione + H+ + D-Lactate | cytosol | 3.1.2.6 | gloB | -
Glyoxalase III | H2O + Methylglyoxal => H+ + D-Lactate | cytosol | 4.2.1.130 | hchA | -
Aldose reductase (methylglyoxal) | H+ + Methylglyoxal + NADPH => Acetol cytosol + NADP+ | cytosol | 1.1.1.- | dkgA or dkgB or yeaE or gpr | -
L-Lactaldehyde:NADP+ 1-oxidoreductase | H+ + Methylglyoxal + NADPH => L-Lactaldehyde + NADP+ | cytosol | 1.1.1.283, 1.2.1.49 | - | -
D-Lactaldehyde:NAD+ 1-oxidoreductase | H+ + Methylglyoxal + NADH => D-Lactaldehyde + NAD+ | cytosol | 1.1.1.78, 1.1.1.79 | gldA | -
Aldose reductase (methylglyoxal) (nadh) | H+ + Methylglyoxal + NADH => Acetol cytosol + NAD+ | cytosol | - | ydjG | -
Aminoacetone:oxygen oxidoreductase(deaminating)(flavin-containing) | Aminoacetone + H2O + O2 => Hydrogen peroxide + Methylglyoxal + Ammonium | cytosol | 1.4.3.21, 1.4.3.4, 1.4.3.6 | - | -

Genes: mgsA, gloA, hchA, gloB, dkgA, dkgB, yeaE, gpr, gldA, ydjG

Subsystem: Methylglyoxal Metabolism